664662.50 (emmamglass/Bacterial_Pathogens_GENRE_Database), a genome-scale metabolic model of Borreliella bavariensis: subsystems with one or two reactions
The model file names no subsystems; reactions are grouped by the subsystem or pathway that their identifiers have in BiGG, VMH, KEGG or MetaCyc, so a group may be only a fragment of its pathway.
Identifiers like lagg:B0E33_10030 are KEGG genes, often of other species, which seem to stand in for this genome's matching genes.

Styrene degradation
1. Acrylamidase (rxn38278_c), EC 3.5.1.4
   Acrylamide + H2O -> Acrylate + NH3  (cytosol)
   Genes: lagg:B0E33_10030

Phenylalanine metabolism
1. 2-phenylacetamide amidohydrolase (rxn32389_c), EC 3.5.1.4
   2-Phenylacetamide + H2O + H+ <-> PACT + NH3  (cytosol)
   Genes: lagg:B0E33_10030
2. Phenylacetate-Coa Ligase (rxn30045_c), EC 6.2.1.30
   ATP + CoA + PACT -> Phenylacetyl-CoA + PPi + AMP + 2 H+  (cytosol)
   Genes: dwd:DSCW_47150

Tryptophan metabolism
1. Indole Acetamide Hydrolase (rxn38702_c), EC 3.5.1.4
   Indole-3-acetamide + H2O -> Indoleacetate + NH3  (cytosol)
   Genes: lagg:B0E33_10030

Pentose and glucuronate interconversions
1. GALU (rxn38117_c), EC 2.7.7.9
   UTP + Glucose-1-phosphate <-> UDP-glucose + PPi  (cytosol)
   Genes: bbn:BbuN40_0207 or bga:BG0003 or bga:BG0209
2. Xylulokinase (rxn32122_c), EC 2.7.1.17
   D-Lyxulose + ATP <-> D-Xylulose5-phosphate + ADP + H+  (cytosol)
   Genes: ock:EXM22_11490

Fatty Acid Degradation
1. Acetyl-Coa C-Acyltransferase, Putative / 3-Ketoacyl-Coa Thiolase, Putative (rxn31210_c), EC 2.3.1.9
   2 Acetyl-CoA <-> CoA + Acetoacetyl-CoA  (cytosol)
   Genes: bga:BG0110

Fatty acid elongation
1. Acetyl-Coa C-Acyltransferase, Putative / 3-Ketoacyl-Coa Thiolase, Putative (rxn19980_c), EC 2.3.1.16, 2.3.1.9
   Butyryl-CoA + Acetyl-CoA <-> 3-Oxohexanoyl-CoA + CoA  (cytosol)
   Genes: bga:BG0110

Glyoxylate and dicarboxylate metabolism
1. Phosphoglycolate Phosphatase, Glyoxysomal (rxn35247_c), EC 3.1.3.18
   2-Phosphoglycolate + H2O -> Glycolate + Phosphate  (cytosol)
   Genes: bga:BG0699 or tpi:TREPR_1028
2. glycine synthase (rxn00908_c), EC 1.4.4.2, 1.8.1.4, 2.1.2.10
   NAD + Glycine + Tetrahydrofolate <-> NADH + CO2 + NH3 + 5-10-Methylenetetrahydrofolate  (cytosol)

Streptomycin biosynthesis
1. Hexokinase (rxn34232_c), EC 2.7.1.1, 2.7.1.2
   D-Glucose + ATP <-> ADP + H+ + D-glucose-6-phosphate  (cytosol)
   Genes: plw:D5F53_09795 or bce:BC0441
2. Myo-Inositol-1(Or 4)-Monophosphatase (rxn28001_c), EC 3.1.3.25
   Inositol 3-phosphate + H2O -> Phosphate + L-Inositol  (cytosol)
   Genes: bgn:BgCN_0539

D-Alanine metabolism
1. ALAR (rxn38030_c), EC 5.1.1.1
   L-Alanine <-> D-Alanine  (cytosol)
   Genes: bga:BG0158
2. ALAALAr (rxn38070_c), EC 6.3.2.4
   ATP + 2 D-Alanine -> ADP + Phosphate + H+ + Ala-Ala  (cytosol)
   Genes: bga:BG0199

Lysine biosynthesis
1. Udp-N-Acetylmuramoyl-L-Alanyl-D-Glutamate:(L)-Meso-2,6-Diaminoheptanedioate Gamma-Ligase (Adp-Forming) (rxn02011_c), EC 6.3.2.13
   meso-2,6-Diaminopimelate + ATP + UDP-N-acetylmuramoyl-L-alanyl-D-glutamate -> UDP-N-acetylmuramoyl-L-alanyl-D-gamma-glutamyl-meso-2-6-diaminopimelate + ADP + Phosphate + H+  (cytosol)
   Genes: bga:BG0200
2. UDP-N-acetylmuramoyl-L-alanyl-D-glutamyl-meso-2,6-diaminopimeloyl-D-alanyl-D-alanine synthetase (rxn13914_c), EC 6.3.2.10, 6.3.2.15
   Ala-Ala + UDP-N-acetylmuramoyl-L-alanyl-D-gamma-glutamyl-meso-2-6-diaminopimelate + ATP <-> UDP-N-acetylmuramoyl-L-alanyl-D-glutamyl-6-carboxy-L-lysyl-D-alanyl- D-alanine + ADP + Phosphate + H+  (cytosol)
   Genes: halk:CUU95_12670 or net:Neut_0908 or bga:BG0308 or hmo:HM1_1592

Zeatin biosynthesis
1. delta2-isopentenyl-diphosphate:tRNA isopentenyltransferase (rxn14073_c), EC 2.5.1.75
   DMAPP + tRNA <-> tRNA containing 6-isopentenyladenosine + PPi  (cytosol)
   Genes: bga:BG0846

Taurine and hypotaurine metabolism
1. Acetate Kinase (Ec:2.7.2.1) (rxn34299_c), EC 2.7.2.15
   Acetate + ATP <-> Acetylphosphate + ADP  (cytosol)
   Genes: bga:BG0641
2. Acetyl-Coa:Phosphate Acetyltransferase (rxn34298_c), EC 2.3.1.8
   Phosphate + Acetyl-CoA <-> CoA + Acetylphosphate  (cytosol)
   Genes: bga:BG0602

Lipoic acid metabolism
1. lipoyl-[acp]:protein N6-lipoyltransferase (rxn07583_c), EC 2.3.1.181
   Lipoyl-ACP + Apoprotein <-> ACP + Protein N6-(lipoyl)lysine + H+  (cytosol)
   Genes: pcre:NCTC12858_00622
2. octanoyl-[acp]:protein N6-octanoyltransferase (rxn07580_c), EC 2.3.1.181
   Octanoyl-ACP + Apoprotein <-> Protein N6-(octanoyl)lysine + H+ + ACP  (cytosol)
   Genes: pcre:NCTC12858_00622

Fatty acid biosynthesis
1. Acyl-Coenzyme A Ligase (rxn37337_c), EC 6.2.1.3
   Palmitate + ATP + CoA -> Palmitoyl-CoA + PPi + AMP + H+  (cytosol)
   Genes: bga:BG0139 or bga:BG0606

molybdenum cofactor biosynthesis
1. Adenylyl-Molybdopterin:Molybdate Molybdate Transferase (Amp-Forming) (rxn16583_c), EC 2.10.1.1
   Molybdate + 5'-O-{[({[(5aR,8R,9aR)-2-amino-4-oxo-6-sulfanyl-7-sulfido-3,5,5a,8,9a,10-hexahydro-4H-pyrano[3,2-g]pteridin-8-yl]methoxy}phosphinato)oxy]phosphinato}adenosine + H+ <-> Mo-molybdopterin + H2O + AMP  (cytosol)
   Genes: iva:Isova_2221 or aai:AARI_04680

Sphingolipid metabolism
1. Sulfatide sulfohydrolase (rxn06798_c), EC 3.1.6.1, 3.1.6.8
   Sulfatide + H2O <-> Cerebroside + Sulfate + H+  (cytosol)
   Genes: vir:X953_15095

Steroid hormone biosynthesis
1. Estrone 3-sulfate sulfohydrolase (rxn02798_c), EC 3.1.6.1, 3.1.6.2
   Estrone 3-sulfate + H2O -> Estrone + Sulfate + H+  (cytosol)
   Genes: vir:X953_15095

Carbon fixation in photosynthetic organisms
1. Sedoheptulose 1,7-Bisphosphate D-Glyceraldehyde-3-Phosphate-Lyase (rxn31868_c), EC 4.1.2.-, 4.1.2.13
   D-Erythrose4-phosphate + Glycerone-phosphate <-> Sedoheptulose 1,7-bisphosphate  (cytosol)
   Genes: bga:BG0453

Histidine metabolism
1. 1-(5-phospho-D-ribosyl)-AMP 1,6-hydrolase (rxn02835_c), EC 3.5.4.19
   H2O + Phosphoribosyl-AMP <-> phosphoribosylformiminoaicar-phosphate  (cytosol)
2. 1-(5-Phosphoribosyl)-5-[(5-Phosphoribosylamino)Methylideneamino]Imidazole-4-Carboxamide Ketol-Isomerase (rxn20608_c), EC 5.3.1.16
   phosphoribosylformiminoaicar-phosphate <-> phosphoribulosylformimino-AICAR-phosphate  (cytosol)
   Genes: str:Sterm_2179

Phenylalanine, tyrosine and tryptophan biosynthesis
1. ANPRT (rxn38274_c), EC 2.4.2.18
   Anthranilate + PRPP -> N-5-phosphoribosyl-anthranilate + PPi + H+  (cytosol)
   Genes: daa:AKL17_1428

glycerol degradation V
1. Phosphoenolpyruvate:glycerone phosphotransferase (rxn00745_c), EC 2.7.1.121
   Glycerone + Phosphoenolpyruvate -> Pyruvate + Glycerone-phosphate  (cytosol)
   Genes: mant:BHD05_11420

Synthesis and degradation of ketone bodies
1. Hydroxymethylglutaryl Coa Synthase, Mitochondrial (rxn30395_c), EC 2.3.3.10, 4.1.3.5
   H2O + Acetyl-CoA + Acetoacetyl-CoA -> CoA + H+ + HMG-CoA  (cytosol)
   Genes: bga:BG0706

Sulfur metabolism
1. 3'-Phospho-5'-Adenylyl Sulfate 3'-Phosphohydrolase (rxn33222_c), EC 3.1.3.7
   H2O + 3-phosphoadenylylsulfate -> Phosphate + APS  (cytosol)
   Genes: bgn:BgCN_0643

archaetidylserine and archaetidylethanolamine biosynthesis
1. rxn46348_c, EC 1.3.1.101
   8 NAD(P)+ + (2S)-2,3-bis{[(3R,7R,11R)-3,7,11,15-tetramethylhexadecyl]oxy}propyl phosphate <-> 2,3-Bis-O-(geranylgeranyl)glycerol 1-phosphate + 8 NADH-P-OR-NOP + 8 H+  (cytosol)
2. rxn45744_c
   16 Oxidized-ferredoxins + (2S)-2,3-bis{[(3R,7R,11R)-3,7,11,15-tetramethylhexadecyl]oxy}propyl phosphate <-> 16 H+ + 2,3-Bis-O-(geranylgeranyl)glycerol 1-phosphate + 16 Reduced-ferredoxins  (cytosol)

superpathway of coenzyme A biosynthesis III (mammals)
1. type III pantothenate kinase (rxn42076_c), EC 2.7.1.33
   ADP + H+ -> ATP + PAN  (cytosol)

hydrogen production I
1. bifurcating [FeFe] hydrogenase (rxn22535_c), EC 1.12.1.4
   2 Oxidized-ferredoxins + NAD + 2 H2 <-> 2 Reduced-ferredoxins + NADH + 3 H+  (cytosol)

L-methionine degradation II
1. L-methionine methanethiol-lyase (rxn14359_c), EC 4.4.1.11
   L-Methionine <-> 2-Aminobut-2-enoate + MTTL  (cytosol)

lovastatin biosynthesis
1. Acyl-Coa:Malonyl-Coa C-Acyltransferase (Decarboxylating, Oxoacyl- And Enoyl-Reducing, Thioester-Hydrolysing) (rxn07217_c), EC 2.3.1.161
   8 Malonyl-CoA + 11 NADPH + S-Adenosyl-L-methionine + Acetyl-CoA + 18 H+ -> Dihydromonacolin L + 6 H2O + 11 NADP + 9 CoA + 8 CO2 + S-Adenosyl-homocysteine  (cytosol)

L-phenylalanine degradation III
1. rxn48224_c
   L-Alanine -> Pyruvate + L-Phenylalanine  (cytosol)

nitrogen fixation II (flavodoxin)
1. Reduced Flavodoxin:Dinitrogen Oxidoreductase (Atp-Hydrolysing) (rxn20288_c), EC 1.19.6.1
   6 Reduced-flavodoxins + H2O + ATP + 7 H+ + N2 <-> 6 Oxidized-flavodoxins + ADP + Phosphate + 2 NH3  (cytosol)

nitrogen fixation I (ferredoxin)
1. NITROGENASE-RXN (rxn20289_c), EC 1.18.6.1
   16 H2O + 16 ATP + N2 + 8 Reduced-ferredoxins <-> 16 ADP + 16 Phosphate + 2 NH3 + 6 H+ + H2 + 8 Oxidized-ferredoxins  (cytosol)

pyridoxal 5'-phosphate biosynthesis II
1. Pyridoxal 5'-Phosphate Synthase (Glutamine Hydrolyzing) (rxn21635_c), EC 4.3.3.6
   L-Glutamine + ribose-5-phosphate + Glyceraldehyde3-phosphate -> 3 H2O + Phosphate + Pyridoxal phosphate + L-Glutamate + H+  (cytosol)

L-proline biosynthesis II (from arginine)
1. L-Citrulline N5-carbamoyldihydrolase (rxn00465_c), EC 3.5.1.20
   H2O + 2 H+ + Citrulline <-> CO2 + NH3 + Ornithine  (cytosol)

ethylene biosynthesis III (microbes)
1. RXN-12539 (rxn22982_c)
   4-methylthio 2-oxobutyrate + Hydrogen oxide <-> 2 CO2 + MTTL + Ethylene  (cytosol)

ethylene biosynthesis II (microbes)
1. 2-Oxoglutarate:Oxygen Oxidoreductase (Decarboxylating, Ethylene-Forming) (rxn16626_c), EC 1.13.12.19
   O2 + 2-Oxoglutarate + 2 H+ -> H2O + 3 CO2 + Ethylene  (cytosol)

superpathway of L-aspartate and L-asparagine biosynthesis
1. L-Aspartase (rxn29994_c), EC 3.5.1.38, 4.3.1.1
   L-Aspartate <-> Fumarate + NH3  (cytosol)

nitrite-dependent anaerobic methane oxidation
1. R09996 (rxn16842_c)
   2 NO <-> O2 + N2  (cytosol)

4-aminophenol degradation
1. benzene-1,4-diol synthase (rxn42899_c), EC 3.5.4.-
   H2O + H+ + p-Aminophenol <-> Quinol + NH3  (cytosol)

yersiniabactin biosynthesis
1. yersiniabactin synthase (rxn21403_c)
   (salicyl)adenylate + NADPH + 3 S-Adenosyl-L-methionine + 8 H+ + Malonyl-CoA + 3 L-Cysteine -> Yersiniabactin + 8 H2O + NADP + CoA + AMP + 3 S-Adenosyl-homocysteine  (cytosol)
2. rxn44229_c
   6 NADPH + 3 S-Adenosyl-L-methionine + 3 H+ + Malonyl-CoA + 3 L-Cysteine + (salicyl)adenylate <-> 8 H2O + 6 NADP + CoA + AMP + Yersiniabactin  (cytosol)

Cyanoamino acid metabolism
1. L-Asparagine Hydro-Lyase (3-Cyanoalanine-Forming) (rxn00937_c), EC 4.2.1.65
   L-Asparagine <-> L-3-Cyanoalanine + H2O  (cytosol)
2. L-cysteine hydrogen-sulfide-lyase (adding HCN) (rxn02516_c), EC 4.4.1.9
   L-Cysteine + HCN <-> H+ + H2S + L-3-Cyanoalanine  (cytosol)

L-tyrosine degradation III
1. rxn45449_c
   L-Alanine -> Pyruvate + L-Tyrosine  (cytosol)

trichloroethene degradation
1. RXN-9152 (rxn25397_c)
   Dichloroacetate -> Oxalate  (cytosol)
2. rxn44874_c
   Trichloroacetate + 2 NADPH + O2 <-> 2 NADP + 2 H+ + 3 Cl- + Oxalate  (cytosol)